Cardiolipin Biosynthesis CL(a-13:0/a-17:0/i-12:0/i-18:0) (SMP0044408, PW045312)

Organism: Homo sapiens
Category: Disease

Description:
Cardiolipin (CL) is an important component of the inner mitochondrial membrane where it constitutes about 20% of the total lipid composition. It is essential for the optimal function of numerous enzymes that are involved in mitochondrial energy metabolism. (Wikipedia) Cardiolipin biosynthesis occurs mainly in the mitochondria, but there also exists an alternative synthesis route for CDP-diacylglycerol that takes place in the endoplasmic reticulum. This second route may supplement this pathway. All membrane-localized enzymes are coloured dark green in the image. First, dihydroxyacetone phosphate (or glycerone phosphate) from glycolysis is used by the cytosolic enzyme glycerol-3-phosphate dehydrogenase [NAD(+)] to synthesize sn-glycerol 3-phosphate. Second, the mitochondrial outer membrane enzyme glycerol-3-phosphate acyltransferase esterifies an acyl-group to the sn-1 position of sn-glycerol 3-phosphate to form 1-acyl-sn-glycerol 3-phosphate (lysophosphatidic acid or LPA). Third, the enzyme 1-acyl-sn-glycerol-3-phosphate acyltransferase converts LPA into phosphatidic acid (PA or 1,2-diacyl-sn-glycerol 3-phosphate) by esterifying an acyl-group to the sn-2 position of the glycerol backbone. PA is then transferred to the inner mitochondrial membrane to continue cardiolipin synthesis. Fourth, magnesium-dependent phosphatidate cytidylyltransferase catalyzes the conversion of PA into CDP-diacylglycerol. Fifth, CDP-diacylglycerol--glycerol-3-phosphate 3-phosphatidyltransferase synthesizes phosphatidylglycerophosphate (PGP). Sixth, phosphatidylglycerophosphatase and protein-tyrosine phosphatase dephosphorylates PGP to form phosphatidylglycerol (PG). Last, cardiolipin synthase catalyzes the synthesis of cardiolipin by transferring a phosphatidyl group from a second CDP-diacylglycerol to PG. It requires a divalent metal cation cofactor. Newly synthesized cardiolipins undergo remodeling, a process carried out by the enzyme tafazzin. A mutated tafazzin gene disrupts this post-synthetic remodeling and causes Barth syndrome (BTHS), an X-linked human disease (PMID: 16973164). BTHS patients seem to lack acyl specificity and consequently, many potential cardiolipin species can exist (PMID: 16226238).

Steps:
1. NADH + Dihydroxyacetone phosphate + Hydrogen Ion => NAD + Glycerol 3-phosphate; catalysed by Glycerol-3-phosphate dehydrogenase [NAD(+)], cytoplasmic (GPD1)
2. Anteisotridecanoyl-CoA + Glycerol 3-phosphate => Coenzyme A + LPA(a-13:0/0:0); catalysed by Glycerol-3-phosphate acyltransferase 1, mitochondrial (GPAM)
3. Anteisoheptadecanoyl-CoA + LPA(a-13:0/0:0) => Coenzyme A + PA(a-13:0/a-17:0); catalysed by 1-acyl-sn-glycerol-3-phosphate acyltransferase epsilon (AGPAT5)
4. Cytidine triphosphate + PA(a-13:0/a-17:0) => CDP-DG(a-13:0/a-17:0) + Pyrophosphate; catalysed by Phosphatidate cytidylyltransferase 2 (CDS2); EC 2.7.7.41
5. CDP-DG(a-13:0/a-17:0) + Glycerol 3-phosphate => Cytidine monophosphate + PGP(a-13:0/a-17:0); catalysed by CDP-diacylglycerol--glycerol-3-phosphate 3-phosphatidyltransferase, mitochondrial (PGS1); EC 2.7.8.5
6. Water + PGP(a-13:0/a-17:0) => PG(a-13:0/a-17:0) + Phosphate; catalysed by Phosphatidylglycerophosphatase and protein-tyrosine phosphatase 1 (PTPMT1)
7. PG(a-13:0/a-17:0) + CDP-DG(i-12:0/i-18:0) => Cytidine monophosphate + CL(a-13:0/a-17:0/i-12:0/i-18:0); catalysed by Cardiolipin synthase (CRLS1)

Linked pathways:
Glycolysis via Dihydroxyacetone phosphate

Proteins:
Phosphatidate cytidylyltransferase 2 (CDS2, O95674); Cardiolipin synthase (CRLS1, Q9UJA2); CDP-diacylglycerol--glycerol-3-phosphate 3-phosphatidyltransferase, mitochondrial (PGS1, Q32NB8); Glycerol-3-phosphate acyltransferase 1, mitochondrial (GPAM, Q9HCL2); Glycerol-3-phosphate dehydrogenase [NAD(+)], cytoplasmic (GPD1, P21695); Phosphatidylglycerophosphatase and protein-tyrosine phosphatase 1 (PTPMT1, Q8WUK0); 1-acyl-sn-glycerol-3-phosphate acyltransferase epsilon (AGPAT5, Q9NUQ2)

Metabolites:
Anteisoheptadecanoyl-CoA; Anteisotridecanoyl-CoA; CDP-DG(a-13:0/a-17:0); CDP-DG(i-12:0/i-18:0); CL(a-13:0/a-17:0/i-12:0/i-18:0); Coenzyme A; Cytidine monophosphate; Cytidine triphosphate; Dihydroxyacetone phosphate; Glycerol 3-phosphate; Hydrogen Ion; LPA(a-13:0/0:0); NAD; NADH; PA(a-13:0/a-17:0); PG(a-13:0/a-17:0); PGP(a-13:0/a-17:0); Phosphate; Pyrophosphate; Water

References:
PMID 16678169, PMID 21173190, PMID 22409430, PMID 18238778, PMID 16460752, PMID 24549054, PMID 7772607, PMID 14702039, PMID 17974005